Reactions with no subsystem in Mycoplasmopsis pulmonis UAB CTIP
Subsystem of Mycoplasma_pulmonis_UAB_CTIP_SEED_model (yw595/SEED), a genome-scale metabolic model of Mycoplasmopsis pulmonis UAB CTIP. It holds 150 reactions and 20 genes.

1. myristoyl-cardiolipin synthase
   2 Phosphatidylglycerol ditetradecanoyl <=> Glycerol + Myristoylcardiolipin (B. subtilis)  (cytosol)
   Genes: peg.665

2. anteisoheptadecanoyl-cardiolipin synthase
   2 Dianteisoheptadecanoylphosphatidylglycerol <=> Glycerol + Anteisoheptadecanoylcardiolipin (B. subtilis)  (cytosol)
   Genes: peg.665

3. palmitoyl-cardiolipin synthase
   2 Phosphatidylglycerol dihexadecanoyl <=> Glycerol + Palmitoylcardiolipin (B. subtilis)  (cytosol)
   Genes: peg.665

4. anteisopentadecanoyl-cardiolipin synthase
   2 Dianteisopentadecanoylphosphatidylglycerol <=> Glycerol + Anteisopentadecanoylcardiolipin (B. subtilis)  (cytosol)
   Genes: peg.665

5. stearoyl-cardiolipin synthase
   2 Phosphatidylglycerol dioctadecanoyl <=> Glycerol + Stearoylcardiolipin (B. subtilis)  (cytosol)
   Genes: peg.665

6. isopentadecanoyl-cardiolipin synthase
   2 Diisopentadecanoylphosphatidylglycerol <=> Glycerol + Isopentadecanoylcardiolipin (B. subtilis)  (cytosol)
   Genes: peg.665

7. Glycerophosphodiester phosphodiesterase (Glycerophosphoglycerol), EC 3.1.4.46
   H2O + Glycerophosphoglycerol <=> Glycerol-3-phosphate + Glycerol  (cytosol)
   Genes: peg.263

8. isoheptadecanoyl-CDPdiacylglycerol:sn-glycerol-3-phosphate 3-phosphatidyltransferase, EC 2.7.8.5
   Glycerol-3-phosphate + CDP-1,2-diisoheptadecanoylglycerol <=> CMP + Diisoheptadecanoylphosphatidylglycerophosphate  (cytosol)
   Genes: peg.168

9. isoheptadecanoyl-Phosphatidylglycerophosphate phosphohydrolase, EC 3.1.3.27
   H2O + Diisoheptadecanoylphosphatidylglycerophosphate => Phosphate + H+ + Diisoheptadecanoylphosphatidylglycerol  (cytosol)
   Genes: AUTOCOMPLETION

10. isoheptadecanoyl-cardiolipin synthase
   2 Diisoheptadecanoylphosphatidylglycerol <=> Glycerol + Isoheptadecanoylcardiolipin (B. subtilis)  (cytosol)
   Genes: peg.665

11. isotetradecanoyl-cardiolipin synthase
   2 Diisotetradecanoylphosphatidylglycerol <=> Glycerol + Isotetradecanoylcardiolipin (B. subtilis)  (cytosol)
   Genes: peg.665

12. isohexadecanoyl-cardiolipin synthase
   2 Diisohexadecanoylphosphatidylglycerol <=> Glycerol + Isohexadecanoylcardiolipin (B. subtilis)  (cytosol)
   Genes: peg.665

13. Biomass
   34.7965 H2O + 40.1701 ATP + 0.0075846 NAD + 0.0075846 NADP + 0.0075846 CoA + 0.0075846 FAD + 0.0075846 Pyridoxal phosphate + 0.0075846 S-Adenosyl-L-methionine + 0.256013 L-Glutamate + 0.0075846 Mn2+ + 0.595803 Glycine + 0.0075846 Zn2+ + 0.500058 L-Alanine + 0.209101 GTP + 0.333546 L-Lysine + 0.234679 L-Aspartate + 0.0075846 Sulfate + 0.288275 L-Arginine + 0.129877 CTP + 0.256013 L-Glutamine + 0.209702 L-Serine + 0.0075846 Cu2+ + 0.149341 L-Methionine + 0.140267 UTP + 0.0075846 Ca2+ + 0.0551573 L-Tryptophan + 0.180562 L-Phenylalanine + 0.134251 L-Tyrosine + 0.0889802 L-Cysteine + 0.0075846 Cl- + 0.438657 L-Leucine + 0.0172389 dATP + 0.0926226 L-Histidine + 0.215426 L-Proline + 0.234679 L-Asparagine + 0.0075846 Co2+ + 0.411598 L-Valine + 0.246647 L-Threonine + 0.0075846 K+ + 0.0075846 Riboflavin + 0.00625903 dGTP + 0.0075846 Mg_Mg + 0.0075846 Spermidine + 0.282551 L-Isoleucine + 0.00625903 dCTP + 0.0172389 TTP + 0.0075846 Fe2+ + 0.0075846 fe3 + 0.0075846 ACP + 0.0217595 Stearoylcardiolipin (B. subtilis) + 0.0217595 Isoheptadecanoylcardiolipin (B. subtilis) + 0.0217595 Anteisoheptadecanoylcardiolipin (B. subtilis) + Protein biosynthesis + DNA replication + RNA transcription => 40 ADP + 39.9924 Phosphate + 0.602387 PPi + 40 H+ + Biomass + 0.0075846 apo-ACP  (cytosol)
   Genes: UNIVERSAL

14. isotetradecanoyl-CDPdiacylglycerol:sn-glycerol-3-phosphate 3-phosphatidyltransferase, EC 2.7.8.5
   Glycerol-3-phosphate + CDP-1,2-diisotetradecanoylglycerol <=> CMP + Diisotetradecanoylphosphatidylglycerophosphate  (cytosol)
   Genes: peg.168

15. anteisopentadecanoyl-CDPdiacylglycerol:sn-glycerol-3-phosphate 3-phosphatidyltransferase, EC 2.7.8.5
   Glycerol-3-phosphate + CDP-1,2-dianteisopentadecanoylglycerol <=> CMP + Dianteisopentadecanoylphosphatidylglycerophosphate  (cytosol)
   Genes: peg.168

16. glycerol-3-phosphate acyltransferase (C14:1), EC 2.3.1.15
   Glycerol-3-phosphate + Tetradecenoyl-ACP => ACP + 1-tetradec-7-enoyl-sn-glycerol 3-phosphate  (cytosol)
   Genes: peg.162 and peg.295

17. 2-methylbutanoyl-CoA:[acyl-carrier-protein] transferase, EC 2.3.1.0
   2-Methylbutyryl-CoA + ACP <=> CoA + 2-methylbutyryl-ACP  (cytosol)
   Genes: AUTOCOMPLETION

18. 4-methyl-3-oxo-hexanoyl-ACP:malonyl-[acyl-carrier-protein] C-acyltransferase (decarboxylating), EC 2.3.1.0
   H+ + Malonyl-acyl-carrierprotein- + 2-methylbutyryl-ACP => CO2 + ACP + 4-methyl-3-oxo-hexanoyl-ACP  (cytosol)
   Genes: AUTOCOMPLETION

19. 3-methylbutanoyl-CoA:[acyl-carrier-protein] transferase, EC 2.3.1.0
   Isovaleryl-CoA + ACP <=> CoA + isovaleryl-ACP  (cytosol)
   Genes: AUTOCOMPLETION

20. 3-methylbutanoyl-ACP:malonyl-[acyl-carrier-protein] C-acyltransferase (decarboxylating), EC 2.3.1.0
   H+ + Malonyl-acyl-carrierprotein- + isovaleryl-ACP => CO2 + ACP + 5-methyl-3-oxo-hexanoyl-ACP  (cytosol)
   Genes: AUTOCOMPLETION

21. 14-methyl-hexa-decanoyl-ACP:[acyl-carrier-protein] transferase, EC 2.3.1.0
   CoA + 14-methyl-hexa-decanoyl-ACP <=> fa12coa + ACP  (cytosol)
   Genes: AUTOCOMPLETION

22. anteisoheptadecanoyl-1-acylglycerol-3-phosphate O-acyltransferase, EC 2.3.1.51
   fa12coa + 1-anteisoheptadecanoyl-sn-glycerol 3-phosphate => CoA + 1,2-dianteisoheptadecanoyl-sn-glycerol 3-phosphate  (cytosol)
   Genes: peg.114

23. anteisoheptadecanoyl-phosphatidate cytidylyltransferase, EC 2.7.7.41
   CTP + 1,2-dianteisoheptadecanoyl-sn-glycerol 3-phosphate <=> PPi + CDP-1,2-dianteisoheptadecanoylglycerol  (cytosol)
   Genes: peg.474

24. anteisoheptadecanoyl-CDPdiacylglycerol:sn-glycerol-3-phosphate 3-phosphatidyltransferase, EC 2.7.8.5
   Glycerol-3-phosphate + CDP-1,2-dianteisoheptadecanoylglycerol <=> CMP + Dianteisoheptadecanoylphosphatidylglycerophosphate  (cytosol)
   Genes: peg.168

25. anteisoheptadecanoyl-Phosphatidylglycerophosphate phosphohydrolase, EC 3.1.3.27
   H2O + Dianteisoheptadecanoylphosphatidylglycerophosphate => Phosphate + H+ + Dianteisoheptadecanoylphosphatidylglycerol  (cytosol)
   Genes: AUTOCOMPLETION

26. anteisoheptadecanoyl-glycerol-3-phosphate O-acyltransferase, EC 2.3.1.15
   Glycerol-3-phosphate + fa12coa => CoA + 1-anteisoheptadecanoyl-sn-glycerol 3-phosphate  (cytosol)
   Genes: peg.162 and peg.295

27. 15-methyl-hexa-decanoyl-ACP:[acyl-carrier-protein] transferase, EC 2.3.1.0
   CoA + 15-methyl-hexa-decanoyl-ACP <=> fa11coa + ACP  (cytosol)
   Genes: AUTOCOMPLETION

28. isoheptadecanoyl-glycerol-3-phosphate O-acyltransferase, EC 2.3.1.15
   Glycerol-3-phosphate + fa11coa => CoA + 1-isoheptadecanoyl-sn-glycerol 3-phosphate  (cytosol)
   Genes: peg.162 and peg.295

29. isoheptadecanoyl-1-acylglycerol-3-phosphate O-acyltransferase, EC 2.3.1.51
   fa11coa + 1-isoheptadecanoyl-sn-glycerol 3-phosphate => CoA + 1,2-diisoheptadecanoyl-sn-glycerol 3-phosphate  (cytosol)
   Genes: peg.114

30. isoheptadecanoyl-phosphatidate cytidylyltransferase, EC 2.7.7.41
   CTP + 1,2-diisoheptadecanoyl-sn-glycerol 3-phosphate <=> PPi + CDP-1,2-diisoheptadecanoylglycerol  (cytosol)
   Genes: peg.474

31. 5-methyl-3-oxo-hexanoyl-ACP:NADP+ oxidoreductase, EC 1.1.1.0
   NADPH + H+ + 5-methyl-3-oxo-hexanoyl-ACP <=> NADP + 5-methyl-3-hydroxy-hexanoyl-ACP  (cytosol)
   Genes: AUTOCOMPLETION

32. 5-methyl-3-hydroxy-hexanoyl-ACP hydro-lyase, EC 4.2.1.0
   5-methyl-3-hydroxy-hexanoyl-ACP <=> H2O + 5-methyl-trans-hex-2-enoyl-ACP  (cytosol)
   Genes: AUTOCOMPLETION

33. 5-methyl-trans-hex-2-enoyl-ACP:NAD+ oxidoreductase (A-specific), EC 1.3.1.0
   NADH + H+ + 5-methyl-trans-hex-2-enoyl-ACP => NAD + 5-methyl-hexanoyl-ACP  (cytosol)
   Genes: AUTOCOMPLETION

34. 5-methyl-hexanoyl-ACP:malonyl-[acyl-carrier-protein] C-acyltransferase (decarboxylating), EC 2.3.1.0
   H+ + Malonyl-acyl-carrierprotein- + 5-methyl-hexanoyl-ACP => CO2 + ACP + 7-methyl-3-oxo-octanoyl-ACP  (cytosol)
   Genes: AUTOCOMPLETION

35. 7-methyl-3-oxo-octanoyl-ACP:NADP+ oxidoreductase, EC 1.1.1.0
   NADPH + H+ + 7-methyl-3-oxo-octanoyl-ACP <=> NADP + 7-methyl-3-hydroxy-octanoyl-ACP  (cytosol)
   Genes: AUTOCOMPLETION

36. 7-methyl-3-hydroxy-octanoyl-ACP hydro-lyase, EC 4.2.1.0
   7-methyl-3-hydroxy-octanoyl-ACP <=> H2O + 7-methyl-trans-oct-2-enoyl-ACP  (cytosol)
   Genes: AUTOCOMPLETION

37. 7-methyl-trans-oct-2-enoyl-ACP:NAD+ oxidoreductase (A-specific), EC 1.3.1.0
   NADH + H+ + 7-methyl-trans-oct-2-enoyl-ACP => NAD + 7-methyl-octanoyl-ACP  (cytosol)
   Genes: AUTOCOMPLETION

38. 7-methyl-octanoyl-ACP:malonyl-[acyl-carrier-protein] C-acyltransferase (decarboxylating), EC 2.3.1.0
   H+ + Malonyl-acyl-carrierprotein- + 7-methyl-octanoyl-ACP => CO2 + ACP + 9-methyl-3-oxo-decanoyl-ACP  (cytosol)
   Genes: AUTOCOMPLETION

39. 9-methyl-3-oxo-decanoyl-ACP:NADP+ oxidoreductase, EC 1.1.1.0
   NADPH + H+ + 9-methyl-3-oxo-decanoyl-ACP <=> NADP + 9-methyl-3-hydroxy-decanoyl-ACP  (cytosol)
   Genes: AUTOCOMPLETION

40. 9-methyl-3-hydroxy-decanoyl-ACP hydro-lyase, EC 4.2.1.0
   9-methyl-3-hydroxy-decanoyl-ACP <=> H2O + 9-methyl-trans-dec-2-enoyl-ACP  (cytosol)
   Genes: AUTOCOMPLETION

41. 9-methyl-trans-dec-2-enoyl-ACP:NAD+ oxidoreductase (A-specific), EC 1.3.1.0
   NADH + H+ + 9-methyl-trans-dec-2-enoyl-ACP => NAD + 9-methyl-decanoyl-ACP  (cytosol)
   Genes: AUTOCOMPLETION

42. 9-methyl-decanoyl-ACP:malonyl-[acyl-carrier-protein] C-acyltransferase (decarboxylating), EC 2.3.1.0
   H+ + Malonyl-acyl-carrierprotein- + 9-methyl-decanoyl-ACP => CO2 + ACP + 11-methyl-3-oxo-dodecanoyl-ACP  (cytosol)
   Genes: AUTOCOMPLETION

43. 11-methyl-3-oxo-dodecanoyl-ACP:NADP+ oxidoreductase, EC 1.1.1.0
   NADPH + H+ + 11-methyl-3-oxo-dodecanoyl-ACP <=> NADP + 11-methyl-3-hydroxy-dodecanoyl-ACP  (cytosol)
   Genes: AUTOCOMPLETION

44. 11-methyl-3-hydroxy-dodecanoyl-ACP hydro-lyase, EC 4.2.1.0
   11-methyl-3-hydroxy-dodecanoyl-ACP <=> H2O + 11-methyl-trans-dodec-2-enoyl-ACP  (cytosol)
   Genes: AUTOCOMPLETION

45. 11-methyl-trans-dodec-2-enoyl-ACP:NAD+ oxidoreductase (A-specific), EC 1.3.1.0
   NADH + H+ + 11-methyl-trans-dodec-2-enoyl-ACP => NAD + 11-methyl-dodecanoyl-ACP  (cytosol)
   Genes: AUTOCOMPLETION

46. 11-methyl-dodecanoyl-ACP:malonyl-[acyl-carrier-protein] C-acyltransferase (decarboxylating), EC 2.3.1.0
   H+ + Malonyl-acyl-carrierprotein- + 11-methyl-dodecanoyl-ACP => CO2 + ACP + 13-methyl-3-oxo-tetra-decanoyl-ACP  (cytosol)
   Genes: AUTOCOMPLETION

47. 13-methyl-3-oxo-tetra-decanoyl-ACP:NADP+ oxidoreductase, EC 1.1.1.0
   NADPH + H+ + 13-methyl-3-oxo-tetra-decanoyl-ACP <=> NADP + 13-methyl-3-hydroxy-tetra-decanoyl-ACP  (cytosol)
   Genes: AUTOCOMPLETION

48. 13-methyl-3-hydroxy-tetra-decanoyl-ACP hydro-lyase, EC 4.2.1.0
   13-methyl-3-hydroxy-tetra-decanoyl-ACP <=> H2O + 13-methyl-trans-tetra-dec-2-enoyl-ACP  (cytosol)
   Genes: AUTOCOMPLETION

49. 13-methyl-trans-tetra-dec-2-enoyl-ACP:NADP+ oxidoreductase (A-specific), EC 1.3.1.0
   NADPH + H+ + 13-methyl-trans-tetra-dec-2-enoyl-ACP => NADP + 13-methyl-tetra-decanoyl-ACP  (cytosol)
   Genes: AUTOCOMPLETION

50. 13-methyl-tetra-decanoyl-ACP:malonyl-[acyl-carrier-protein] C-acyltransferase (decarboxylating), EC 2.3.1.0
   H+ + Malonyl-acyl-carrierprotein- + 13-methyl-tetra-decanoyl-ACP => CO2 + ACP + 15-methyl-3-oxo-hexa-decanoyl-ACP  (cytosol)
   Genes: AUTOCOMPLETION

51. 15-methyl-3-oxo-hexa-decanoyl-ACP:NADP+ oxidoreductase, EC 1.1.1.0
   NADPH + H+ + 15-methyl-3-oxo-hexa-decanoyl-ACP <=> NADP + 15-methyl-3-hydroxy-hexa-decanoyl-ACP  (cytosol)
   Genes: AUTOCOMPLETION

52. 15-methyl-3-hydroxy-hexa-decanoyl-ACP hydro-lyase, EC 4.2.1.0
   15-methyl-3-hydroxy-hexa-decanoyl-ACP <=> H2O + 15-methyl-trans-hexa-dec-2-enoyl-ACP  (cytosol)
   Genes: AUTOCOMPLETION

53. 15-methyl-trans-hexa-dec-2-enoyl-ACP:NAD+ oxidoreductase (A-specific), EC 1.3.1.0
   NADH + H+ + 15-methyl-trans-hexa-dec-2-enoyl-ACP => NAD + 15-methyl-hexa-decanoyl-ACP  (cytosol)
   Genes: AUTOCOMPLETION

54. 4-methyl-3-oxo-hexanoyl-ACP:NADP+ oxidoreductase, EC 1.1.1.0
   NADPH + H+ + 4-methyl-3-oxo-hexanoyl-ACP <=> NADP + 4-methyl-3-hydroxy-hexanoyl-ACP  (cytosol)
   Genes: AUTOCOMPLETION

55. 4-methyl-3-hydroxy-hexanoyl-ACP hydro-lyase, EC 4.2.1.0
   4-methyl-3-hydroxy-hexanoyl-ACP <=> H2O + 4-methyl-trans-hex-2-enoyl-ACP  (cytosol)
   Genes: AUTOCOMPLETION

56. 4-methyl-trans-hex-2-enoyl-ACP:NAD+ oxidoreductase (A-specific), EC 1.3.1.0
   NADH + H+ + 4-methyl-trans-hex-2-enoyl-ACP => NAD + 4-methyl-hexanoyl-ACP  (cytosol)
   Genes: AUTOCOMPLETION

57. 4-methyl-hexanoyl-ACP:malonyl-[acyl-carrier-protein] C-acyltransferase (decarboxylating), EC 2.3.1.0
   H+ + Malonyl-acyl-carrierprotein- + 4-methyl-hexanoyl-ACP => CO2 + ACP + 6-methyl-3-oxo-octanoyl-ACP  (cytosol)
   Genes: AUTOCOMPLETION

58. 6-methyl-3-oxo-octanoyl-ACP:NADP+ oxidoreductase, EC 1.1.1.0
   NADPH + H+ + 6-methyl-3-oxo-octanoyl-ACP <=> NADP + 6-methyl-3-hydroxy-octanoyl-ACP  (cytosol)
   Genes: AUTOCOMPLETION

59. 6-methyl-3-hydroxy-octanoyl-ACP hydro-lyase, EC 4.2.1.0
   6-methyl-3-hydroxy-octanoyl-ACP <=> H2O + 6-methyl-trans-oct-2-enoyl-ACP  (cytosol)
   Genes: AUTOCOMPLETION

60. 6-methyl-trans-oct-2-enoyl-ACP:NAD+ oxidoreductase (A-specific), EC 1.3.1.0
   NADH + H+ + 6-methyl-trans-oct-2-enoyl-ACP => NAD + 6-methyl-octanoyl-ACP  (cytosol)
   Genes: AUTOCOMPLETION

61. 6-methyl-octanoyl-ACP:malonyl-[acyl-carrier-protein] C-acyltransferase (decarboxylating), EC 2.3.1.0
   H+ + Malonyl-acyl-carrierprotein- + 6-methyl-octanoyl-ACP => CO2 + ACP + 8-methyl-3-oxo-decanoyl-ACP  (cytosol)
   Genes: AUTOCOMPLETION

62. 8-methyl-3-oxo-decanoyl-ACP:NADP+ oxidoreductase, EC 1.1.1.0
   NADPH + H+ + 8-methyl-3-oxo-decanoyl-ACP <=> NADP + 8-methyl-3-hydroxy-decanoyl-ACP  (cytosol)
   Genes: AUTOCOMPLETION

63. 8-methyl-3-hydroxy-decanoyl-ACP hydro-lyase, EC 4.2.1.0
   8-methyl-3-hydroxy-decanoyl-ACP <=> H2O + 8-methyl-trans-dec-2-enoyl-ACP  (cytosol)
   Genes: AUTOCOMPLETION

64. 8-methyl-trans-dec-2-enoyl-ACP:NAD+ oxidoreductase (A-specific), EC 1.3.1.0
   NADH + H+ + 8-methyl-trans-dec-2-enoyl-ACP => NAD + 8-methyl-decanoyl-ACP  (cytosol)
   Genes: AUTOCOMPLETION

65. 8-methyl-decanoyl-ACP:malonyl-[acyl-carrier-protein] C-acyltransferase (decarboxylating), EC 2.3.1.0
   H+ + Malonyl-acyl-carrierprotein- + 8-methyl-decanoyl-ACP => CO2 + ACP + 10-methyl-3-oxo-dodecanoyl-ACP  (cytosol)
   Genes: AUTOCOMPLETION

66. 10-methyl-3-oxo-dodecanoyl-ACP:NADP+ oxidoreductase, EC 1.1.1.0
   NADPH + H+ + 10-methyl-3-oxo-dodecanoyl-ACP <=> NADP + 10-methyl-3-hydroxy-dodecanoyl-ACP  (cytosol)
   Genes: AUTOCOMPLETION

67. 10-methyl-3-hydroxy-dodecanoyl-ACP hydro-lyase, EC 4.2.1.0
   10-methyl-3-hydroxy-dodecanoyl-ACP <=> H2O + 10-methyl-trans-dodec-2-enoyl-ACP  (cytosol)
   Genes: AUTOCOMPLETION

68. 10-methyl-trans-dodec-2-enoyl-ACP:NAD+ oxidoreductase (A-specific), EC 1.3.1.0
   NADH + H+ + 10-methyl-trans-dodec-2-enoyl-ACP => NAD + 10-methyl-dodecanoyl-ACP  (cytosol)
   Genes: AUTOCOMPLETION

69. 10-methyl-dodecanoyl-ACP:malonyl-[acyl-carrier-protein] C-acyltransferase (decarboxylating), EC 2.3.1.0
   H+ + Malonyl-acyl-carrierprotein- + 10-methyl-dodecanoyl-ACP => CO2 + ACP + 12-methyl-3-oxo-tetra-decanoyl-ACP  (cytosol)
   Genes: AUTOCOMPLETION

70. 12-methyl-3-oxo-tetra-decanoyl-ACP:NADP+ oxidoreductase, EC 1.1.1.0
   NADPH + H+ + 12-methyl-3-oxo-tetra-decanoyl-ACP <=> NADP + 12-methyl-3-hydroxy-tetra-decanoyl-ACP  (cytosol)
   Genes: AUTOCOMPLETION

71. 12-methyl-3-hydroxy-tetra-decanoyl-ACP hydro-lyase, EC 4.2.1.0
   12-methyl-3-hydroxy-tetra-decanoyl-ACP <=> H2O + 12-methyl-trans-tetra-dec-2-enoyl-ACP  (cytosol)
   Genes: AUTOCOMPLETION

72. 12-methyl-trans-tetra-dec-2-enoyl-ACP:NAD+ oxidoreductase (A-specific), EC 1.3.1.0
   NADH + H+ + 12-methyl-trans-tetra-dec-2-enoyl-ACP => NAD + 12-methyl-tetra-decanoyl-ACP  (cytosol)
   Genes: AUTOCOMPLETION

73. 12-methyl-tetra-decanoyl-ACP:malonyl-[acyl-carrier-protein] C-acyltransferase (decarboxylating), EC 2.3.1.0
   H+ + Malonyl-acyl-carrierprotein- + 12-methyl-tetra-decanoyl-ACP => CO2 + ACP + 14-methyl-3-oxo-hexa-decanoyl-ACP  (cytosol)
   Genes: AUTOCOMPLETION

74. 14-methyl-3-oxo-hexa-decanoyl-ACP:NADP+ oxidoreductase, EC 1.1.1.0
   NADPH + H+ + 14-methyl-3-oxo-hexa-decanoyl-ACP <=> NADP + 14-methyl-3-hydroxy-hexa-decanoyl-ACP  (cytosol)
   Genes: AUTOCOMPLETION

75. 14-methyl-3-hydroxy-hexa-decanoyl-ACP hydro-lyase, EC 4.2.1.0
   14-methyl-3-hydroxy-hexa-decanoyl-ACP <=> H2O + 14-methyl-trans-hexa-dec-2-enoyl-ACP  (cytosol)
   Genes: AUTOCOMPLETION

76. 14-methyl-trans-hexa-dec-2-enoyl-ACP:NAD+ oxidoreductase (A-specific), EC 1.3.1.0
   NADH + H+ + 14-methyl-trans-hexa-dec-2-enoyl-ACP => NAD + 14-methyl-hexa-decanoyl-ACP  (cytosol)
   Genes: AUTOCOMPLETION

77. 1-tetradec-7-enoyl-sn-glycerol 3-phosphate O-acyltransferase (n-C14:1), EC 2.3.1.51
   Tetradecenoyl-ACP + 1-tetradec-7-enoyl-sn-glycerol 3-phosphate => ACP + 1,2-ditetradec-7-enoyl-sn-glycerol 3-phosphate  (cytosol)
   Genes: peg.114

78. CDP-diacylglycerol synthetase (n-C14:1), EC 2.7.7.41
   CTP + 1,2-ditetradec-7-enoyl-sn-glycerol 3-phosphate <=> PPi + CDP-1,2-ditetradec-7-enoylglycerol  (cytosol)
   Genes: peg.474

79. Phosphatidylglycerol synthase (n-C14:1), EC 2.7.8.5
   Glycerol-3-phosphate + CDP-1,2-ditetradec-7-enoylglycerol <=> CMP + Phosphatidylglycerophosphate ditetradec-7-enoyl  (cytosol)
   Genes: peg.168

80. glycerol-3-phosphate acyltransferase (C12:0), EC 2.3.1.15
   Glycerol-3-phosphate + Dodecanoyl-ACP => ACP + 1-dodecanoyl-sn-glycerol 3-phosphate  (cytosol)
   Genes: peg.162 and peg.295

81. 1-tetradecanoyl-sn-glycerol 3-phosphate O-acyltransferase (n-C12:0), EC 2.3.1.51
   Dodecanoyl-ACP + 1-dodecanoyl-sn-glycerol 3-phosphate => ACP + 1,2-didodecanoyl-sn-glycerol 3-phosphate  (cytosol)
   Genes: peg.114

82. CDP-diacylglycerol synthetase (n-C12:0), EC 2.7.7.41
   CTP + 1,2-didodecanoyl-sn-glycerol 3-phosphate <=> PPi + CDP-1,2-didodecanoylglycerol  (cytosol)
   Genes: peg.474

83. Phosphatidylglycerol synthase (n-C12:0), EC 2.7.8.5
   Glycerol-3-phosphate + CDP-1,2-didodecanoylglycerol <=> CMP + Phosphatidylglycerophosphate didodecanoyl  (cytosol)
   Genes: peg.168

84. isotetradecanoyl-glycerol-3-phosphate O-acyltransferase, EC 2.3.1.15
   Glycerol-3-phosphate + fa1coa => CoA + 1-isotetradecanoyl-sn-glycerol 3-phosphate  (cytosol)
   Genes: peg.162 and peg.295

85. isotetradecanoyl-1-acylglycerol-3-phosphate O-acyltransferase, EC 2.3.1.51
   fa1coa + 1-isotetradecanoyl-sn-glycerol 3-phosphate => CoA + 1,2-diisotetradecanoyl-sn-glycerol 3-phosphate  (cytosol)
   Genes: peg.114

86. isotetradecanoyl-phosphatidate cytidylyltransferase, EC 2.7.7.41
   CTP + 1,2-diisotetradecanoyl-sn-glycerol 3-phosphate <=> PPi + CDP-1,2-diisotetradecanoylglycerol  (cytosol)
   Genes: peg.474

87. glycerol-3-phosphate acyltransferase (C18:1), EC 2.3.1.15
   Glycerol-3-phosphate + Octadecenoyl-ACP => ACP + 1-octadec-11-enoyl-sn-glycerol 3-phosphate  (cytosol)
   Genes: peg.162 and peg.295

88. 1-octadec-7-enoyl-sn-glycerol 3-phosphate O-acyltransferase (n-C18:1), EC 2.3.1.51
   Octadecenoyl-ACP + 1-octadec-11-enoyl-sn-glycerol 3-phosphate => ACP + 1,2-dioctadec-11-enoyl-sn-glycerol 3-phosphate  (cytosol)
   Genes: peg.114

89. CDP-diacylglycerol synthetase (n-C18:1), EC 2.7.7.41
   CTP + 1,2-dioctadec-11-enoyl-sn-glycerol 3-phosphate <=> PPi + CDP-1,2-dioctadec-11-enoylglycerol  (cytosol)
   Genes: peg.474

90. Phosphatidylglycerol synthase (n-C18:1), EC 2.7.8.5
   Glycerol-3-phosphate + CDP-1,2-dioctadec-11-enoylglycerol <=> CMP + Phosphatidylglycerophosphate dioctadec-11-enoyl  (cytosol)
   Genes: peg.168

91. Phosphatidylglycerol synthase (n-C16:1), EC 2.7.8.5
   Glycerol-3-phosphate + CDP-1,2-dihexadec-9-enoylglycerol <=> CMP + Phosphatidylglycerophosphate dihexadec-9-enoyl  (cytosol)
   Genes: peg.168

92. glycerol-3-phosphate acyltransferase (C16:1), EC 2.3.1.15
   Glycerol-3-phosphate + Hexadecenoyl-ACP => ACP + 1-hexadec-9-enoyl-sn-glycerol 3-phosphate  (cytosol)
   Genes: peg.162 and peg.295

93. 1-hexadec-7-enoyl-sn-glycerol 3-phosphate O-acyltransferase (n-C16:1), EC 2.3.1.51
   Hexadecenoyl-ACP + 1-hexadec-9-enoyl-sn-glycerol 3-phosphate => ACP + 1,2-dihexadec-9-enoyl-sn-glycerol 3-phosphate  (cytosol)
   Genes: peg.114

94. CDP-diacylglycerol synthetase (n-C16:1), EC 2.7.7.41
   CTP + 1,2-dihexadec-9-enoyl-sn-glycerol 3-phosphate <=> PPi + CDP-1,2-dihexadec-9-enoylglycerol  (cytosol)
   Genes: peg.474

95. myristoyl-glycerol-3-phosphate O-acyltransferase, EC 2.3.1.15
   Glycerol-3-phosphate + Myristoyl-CoA => CoA + 1-tetradecanoyl-sn-glycerol 3-phosphate  (cytosol)
   Genes: peg.162 and peg.295

96. 1-tetradecanoyl-sn-glycerol 3-phosphate O-acyltransferase (n-C14:0), EC 2.3.1.51
   Myristoyl-ACP + 1-tetradecanoyl-sn-glycerol 3-phosphate => ACP + 1,2-ditetradecanoyl-sn-glycerol 3-phosphate  (cytosol)
   Genes: peg.114

97. CDP-diacylglycerol synthetase (n-C14:0), EC 2.7.7.41
   CTP + 1,2-ditetradecanoyl-sn-glycerol 3-phosphate <=> PPi + CDP-1,2-ditetradecanoylglycerol  (cytosol)
   Genes: peg.474

98. Phosphatidylglycerol synthase (n-C14:0), EC 2.7.8.5
   Glycerol-3-phosphate + CDP-1,2-ditetradecanoylglycerol <=> CMP + Phosphatidylglycerophosphate ditetradecanoyl  (cytosol)
   Genes: peg.168

99. myristoyl-1-acylglycerol-3-phosphate O-acyltransferase, EC 2.3.1.51
   Myristoyl-CoA + 1-tetradecanoyl-sn-glycerol 3-phosphate => CoA + 1,2-ditetradecanoyl-sn-glycerol 3-phosphate  (cytosol)
   Genes: peg.114

100. anteisopentadecanoyl-glycerol-3-phosphate O-acyltransferase, EC 2.3.1.15
   Glycerol-3-phosphate + fa4coa => CoA + 1-anteisopentadecanoyl-sn-glycerol 3-phosphate  (cytosol)
   Genes: peg.162 and peg.295

101. anteisopentadecanoyl-1-acylglycerol-3-phosphate O-acyltransferase, EC 2.3.1.51
   fa4coa + 1-anteisopentadecanoyl-sn-glycerol 3-phosphate => CoA + 1,2-dianteisopentadecanoyl-sn-glycerol 3-phosphate  (cytosol)
   Genes: peg.114

102. anteisopentadecanoyl-phosphatidate cytidylyltransferase, EC 2.7.7.41
   CTP + 1,2-dianteisopentadecanoyl-sn-glycerol 3-phosphate <=> PPi + CDP-1,2-dianteisopentadecanoylglycerol  (cytosol)
   Genes: peg.474

103. palmitoyl-glycerol-3-phosphate O-acyltransferase, EC 2.3.1.15
   Glycerol-3-phosphate + Palmitoyl-CoA => CoA + 1-hexadecanoyl-sn-glycerol 3-phosphate  (cytosol)
   Genes: peg.162 and peg.295

104. palmitoyl-1-acylglycerol-3-phosphate O-acyltransferase, EC 2.3.1.51
   Palmitoyl-CoA + 1-hexadecanoyl-sn-glycerol 3-phosphate => CoA + 1,2-dihexadecanoyl-sn-glycerol 3-phosphate  (cytosol)
   Genes: peg.114

105. CDP-diacylglycerol synthetase (n-C16:0), EC 2.7.7.41
   CTP + 1,2-dihexadecanoyl-sn-glycerol 3-phosphate <=> PPi + CDP-1,2-dihexadecanoylglycerol  (cytosol)
   Genes: peg.474

106. Phosphatidylglycerol synthase (n-C16:0), EC 2.7.8.5
   Glycerol-3-phosphate + CDP-1,2-dihexadecanoylglycerol <=> CMP + Phosphatidylglycerophosphate dihexadecanoyl  (cytosol)
   Genes: peg.168

107. 1-hexadecanoyl-sn-glycerol 3-phosphate O-acyltransferase (n-C16:0), EC 2.3.1.51
   Palmitoyl-ACP + 1-hexadecanoyl-sn-glycerol 3-phosphate => ACP + 1,2-dihexadecanoyl-sn-glycerol 3-phosphate  (cytosol)
   Genes: peg.114

108. glycerol-3-phosphate acyltransferase (C16:0), EC 2.3.1.15
   Glycerol-3-phosphate + Palmitoyl-ACP => ACP + 1-hexadecanoyl-sn-glycerol 3-phosphate  (cytosol)
   Genes: peg.162 and peg.295

109. Phosphatidylglycerol synthase (n-C18:0), EC 2.7.8.5
   Glycerol-3-phosphate + CDP-1,2-dioctadecanoylglycerol <=> CMP + Phosphatidylglycerophosphate dioctadecanoyl  (cytosol)
   Genes: peg.168

110. glycerol-3-phosphate acyltransferase (C18:0), EC 2.3.1.15
   Glycerol-3-phosphate + Octadecanoyl-ACP => ACP + 1-octadecanoyl-sn-glycerol 3-phosphate  (cytosol)
   Genes: peg.162 and peg.295

111. 1-octadecanoyl-sn-glycerol 3-phosphate O-acyltransferase (n-C18:0), EC 2.3.1.51
   Octadecanoyl-ACP + 1-octadecanoyl-sn-glycerol 3-phosphate => ACP + 1,2-dioctadecanoyl-sn-glycerol 3-phosphate  (cytosol)
   Genes: peg.114

112. CDP-diacylglycerol synthetase (n-C18:0), EC 2.7.7.41
   CTP + 1,2-dioctadecanoyl-sn-glycerol 3-phosphate <=> PPi + CDP-1,2-dioctadecanoylglycerol  (cytosol)
   Genes: peg.474

113. stearoyl-1-acylglycerol-3-phosphate O-acyltransferase, EC 2.3.1.51
   strcoa + 1-octadecanoyl-sn-glycerol 3-phosphate => CoA + 1,2-dioctadecanoyl-sn-glycerol 3-phosphate  (cytosol)
   Genes: peg.114

114. isopentadecanoyl-glycerol-3-phosphate O-acyltransferase, EC 2.3.1.15
   Glycerol-3-phosphate + fa3coa => CoA + 1-isopentadecanoyl-sn-glycerol 3-phosphate  (cytosol)
   Genes: peg.162 and peg.295

115. isopentadecanoyl-1-acylglycerol-3-phosphate O-acyltransferase, EC 2.3.1.51
   fa3coa + 1-isopentadecanoyl-sn-glycerol 3-phosphate => CoA + 1,2-diisopentadecanoyl-sn-glycerol 3-phosphate  (cytosol)
   Genes: peg.114

116. isopentadecanoyl-phosphatidate cytidylyltransferase, EC 2.7.7.41
   CTP + 1,2-diisopentadecanoyl-sn-glycerol 3-phosphate <=> PPi + CDP-1,2-diisopentadecanoylglycerol  (cytosol)
   Genes: peg.474

117. isopentadecanoyl-CDPdiacylglycerol:sn-glycerol-3-phosphate 3-phosphatidyltransferase, EC 2.7.8.5
   Glycerol-3-phosphate + CDP-1,2-diisopentadecanoylglycerol <=> CMP + Diisopentadecanoylphosphatidylglycerophosphate  (cytosol)
   Genes: peg.168

118. isohexadecanoyl-CDPdiacylglycerol:sn-glycerol-3-phosphate 3-phosphatidyltransferase, EC 2.7.8.5
   Glycerol-3-phosphate + CDP-1,2-diisohexadecanoylglycerol <=> CMP + Diisohexadecanoylphosphatidylglycerophosphate  (cytosol)
   Genes: peg.168

119. glycerol-3-phosphate acyltransferase (C14:0), EC 2.3.1.15
   Glycerol-3-phosphate + Myristoyl-ACP => ACP + 1-tetradecanoyl-sn-glycerol 3-phosphate  (cytosol)
   Genes: peg.162 and peg.295

120. isohexadecanoyl-glycerol-3-phosphate O-acyltransferase, EC 2.3.1.15
   Glycerol-3-phosphate + fa6coa => CoA + 1-isohexadecanoyl-sn-glycerol 3-phosphate  (cytosol)
   Genes: peg.162 and peg.295

121. isohexadecanoyl-1-acylglycerol-3-phosphate O-acyltransferase, EC 2.3.1.51
   fa6coa + 1-isohexadecanoyl-sn-glycerol 3-phosphate => CoA + 1,2-diisohexadecanoyl-sn-glycerol 3-phosphate  (cytosol)
   Genes: peg.114

122. isohexadecanoyl-phosphatidate cytidylyltransferase, EC 2.7.7.41
   CTP + 1,2-diisohexadecanoyl-sn-glycerol 3-phosphate <=> PPi + CDP-1,2-diisohexadecanoylglycerol  (cytosol)
   Genes: peg.474

123. aminopeptidase
   H2O + gly-glu-L <=> L-Glutamate + Glycine  (cytosol)
   Genes: (peg.488) or (peg.566) or (peg.726)

124. aminopeptidase
   H2O + ala-L-glu-L <=> L-Glutamate + L-Alanine  (cytosol)
   Genes: (peg.488) or (peg.566) or (peg.726)

125. aminopeptidase, EC 3.4.13.18
   H2O + Ala-Leu <=> L-Alanine + L-Leucine  (cytosol)
   Genes: (peg.488) or (peg.566) or (peg.726)

126. aminopeptidase
   H2O + H+ + met-L-ala-L <=> L-Alanine + L-Methionine  (cytosol)
   Genes: (peg.488) or (peg.566) or (peg.726)

127. aminopeptidase
   H2O + ala-L-Thr-L <=> L-Alanine + L-Threonine  (cytosol)
   Genes: (peg.488) or (peg.566) or (peg.726)

128. aminopeptidase, EC 3.4.13.18
   H2O + Ala-Gln <=> L-Alanine + L-Glutamine  (cytosol)
   Genes: (peg.488) or (peg.566) or (peg.726)

129. aminopeptidase, EC 3.4.13.18
   H2O + L-alanylglycine <=> Glycine + L-Alanine  (cytosol)
   Genes: (peg.488) or (peg.566) or (peg.726)

130. Gly-Try aminopeptidase, EC 3.4.11.2
   H2O + Gly-Tyr <=> Glycine + L-Tyrosine  (cytosol)
   Genes: (peg.488) or (peg.566) or (peg.726)

131. aminopeptidase, EC 3.4.13.18
   H2O + Gly-Gln <=> Glycine + L-Glutamine  (cytosol)
   Genes: (peg.488) or (peg.566) or (peg.726)

132. Gly-Leu aminopeptidase, EC 3.4.11.2
   H2O + Gly-Leu <=> Glycine + L-Leucine  (cytosol)
   Genes: (peg.488) or (peg.566) or (peg.726)

133. Gly-Phe aminopeptidase, EC 3.4.11.2
   H2O + Gly-Phe <=> Glycine + L-Phenylalanine  (cytosol)
   Genes: (peg.488) or (peg.566) or (peg.726)

134. aminopeptidase
   H2O + gly-asn-L <=> Glycine + L-Asparagine  (cytosol)
   Genes: (peg.488) or (peg.566) or (peg.726)

135. aminopeptidase, EC 3.4.13.18
   H2O + Gly-Met <=> Glycine + L-Methionine  (cytosol)
   Genes: (peg.488) or (peg.566) or (peg.726)

136. aminopeptidase, EC 3.4.13.18
   H2O + gly-asp-L <=> Glycine + L-Aspartate  (cytosol)
   Genes: (peg.488) or (peg.566) or (peg.726)

137. Gly-Cys aminopeptidase, EC 3.4.11.2
   H2O + Gly-Cys <=> Glycine + L-Cysteine  (cytosol)
   Genes: (peg.488) or (peg.566) or (peg.726)

138. thiazole phosphate synthesis
   ATP + L-Tyrosine + L-Cysteine + 1-deoxy-D-xylulose5-phosphate => H2O + CO2 + PPi + AMP + L-Alanine + 4-Methyl-5--2-phosphoethyl-thiazole + 4-Hydroxy-benzylalcohol  (cytosol)
   Genes: peg.172 and peg.173 and peg.718

139. aminopeptidase, EC 3.4.13.18
   H2O + ala-L-asp-L <=> L-Alanine + L-Aspartate  (cytosol)
   Genes: (peg.488) or (peg.566) or (peg.726)

140. aminopeptidase, EC 3.4.13.18
   H2O + Ala-His <=> L-Alanine + L-Histidine  (cytosol)
   Genes: (peg.488) or (peg.566) or (peg.726)

141. aminopeptidase
   H2O + gly-pro-L => Glycine + H+ + L-Proline  (cytosol)
   Genes: (peg.488) or (peg.566) or (peg.726)

142. hydrogen peroxide reductase (thioredoxin), EC 1.11.1.-
   H2O2 + trdrd => 2 H2O + trdox  (cytosol)
   Genes: peg.184 and peg.707

143. adenylate kinase (Inorganic triphosphate), EC 2.7.4.3
   AMP + H+ + Triphosphate <=> ADP + PPi  (cytosol)
   Genes: peg.567

144. guanylate kinase (GMP:dATP), EC 2.7.4.8
   dATP + GMP <=> GDP + dADP  (cytosol)
   Genes: peg.687

145. rxn04132
   H2O + 5-Hydroxyisourate => CO2 + (R)-Allantoin  (cytosol)
   Genes: none (spontaneous)

146. rxn04133
   H2O + 5-Hydroxyisourate => CO2 + Allantoin  (cytosol)
   Genes: none (spontaneous)

147. TECA4S
   H2O + 30 UDP-glucose + 30 UDP-N-acetyl-D-galactosamine <=> 30 UDP + 30 UMP + tcam  (cytosol)
   Genes: INITIALGAPFILLING

148. Phospholipase A2 (phosphatidylglycerol, n-C18:0) (periplasm), EC 3.1.1.4
   H2O + Phosphatidylglycerol dioctadecanoyl <=> H+ + ocdca + 1-Acyl-sn-glycero-3-phosphoglycerol octadecanoyl  (cytosol)
   Genes: AUTOCOMPLETION

149. Lysophospholipase L1 (2-acylglycerophosphoglycerol, n-C18:0) (periplasm), EC 3.1.1.5
   H2O + 1-Acyl-sn-glycero-3-phosphoglycerol octadecanoyl <=> H+ + ocdca + Glycerophosphoglycerol  (cytosol)
   Genes: AUTOCOMPLETION

150. b-ketoacyl synthetase (n-C18:0), EC 2.3.1.41
   16 NADPH + Acetyl-CoA + 23 H+ + 8 Malonyl-CoA => 7 H2O + 16 NADP + 9 CoA + 8 CO2 + ocdca  (cytosol)
   Genes: AUTOCOMPLETION